AGORA2 Streptococcus pneumoniae GA13455: Reactions with no subsystem
Organism: Streptococcus pneumoniae GA13455
4 reactions and 5 genes.

1. ATP synthase (four protons for one ATP) (ATPS4), EC 3.6.3.14
   ADP [cytosol] + 4 H+ [extracellular space] + phosphate [cytosol] -> ATP [cytosol] + H2O [cytosol] + 3 H+ [cytosol]
   Genes: SPAR30_RS09875 and SPAR30_RS09870 and unknown genes and SPAR30_RS09880 and unknown gene and SPAR30_RS09890 and unknown gene and SPAR30_RS09885
   MetaNetX MNXR81785

2. Trimethylamine N-oxide reductase (menaquinol 8) (TMAOR1), EC 1.6.6.9
   H+ + Menaquinol 8 + Trimethylamine N-oxide -> H2O + Menaquinone 8 + trimethylamine  (cytosol)
   MetaNetX MNXR26708

3. bio1
   0.0079397 10-Formyltetrahydrofolate + 0.0079397 2-Demethylmenaquinone 8 + 0.0079397 5-Methyltetrahydrofolate + 0.0079397 acyl carrier protein + 0.0018061 Peptidoglycan polymer (n subunits) + 0.0079397 Adenosylcobalamin + 0.0018061 Anteisoheptadecanoyllipoteichoic acid (n=24), linked, unsubstituted + 0.0018061 Anteisoheptadecanoyllipoteichoic acid (n=24), linked, N-acetyl-D-glucosamine + 0.0018061 Anteisoheptadecanoyllipoteichoic acid (n=24), linked, D-alanine substituted + 0.0018061 Anteisoheptadecanoyllipoteichoic acid (n=24), linked, glucose substituted + 0.26756 L-alanine + 0.0079397 S-Adenosyl-L-methionine + 0.1934 L-arginine + 0.14833 L-asparagine + 0.14833 L-aspartate + 41.2914 ATP + 0.0079397 calcium(2+) + 0.0079397 Chloride + 0.0085871 cardiolipin (tetraoctadecanoyl, n-C18:0) + 0.0085871 cardiolipin (14-methyl-hexadecanoyl, anteiso-C17) + 0.0085871 cardiolipin (15-methyl-hexadecanoyl, iso-C17) + 0.0079397 CoA + 0.0079397 Co2+ + 0.026124 CTP + 0.0079397 Cu2+ + 0.056954 L-cysteine + 0.016179 dATP + 0.010697 dCTP + 0.010697 dGTP + DNA replication + 0.016179 dTTP + 0.0079397 FAD + 0.0079397 Fe2+ + 0.0079397 Fe3+ + 0.261 L-glutamine + 0.261 L-glutamate + 0.40933 Glycine + 0.0018061 glycerol teichoic acid (n=45), linked, unsubstituted + 0.0018061 glycerol teichoic acid (n=45), linked, D-ala substituted + 0.0018061 glycerol teichoic acid (n=45), linked, glucose substituted + 0.0079397 Reduced glutathione + 0.042403 GTP + 41.257 H+ + 0.081948 L-histidine + 0.0018061 Isoheptadecanoyllipoteichoic acid (n=24), linked, unsubstituted + 0.0018061 Isoheptadecanoyllipoteichoic acid (n=24), linked, N-acetyl-D-glucosamine + 0.0018061 Isoheptadecanoyllipoteichoic acid (n=24), linked, D-alanine substituted + 0.0018061 Isoheptadecanoyllipoteichoic acid (n=24), linked, glucose substituted + 0.27043 L-isoleucine + 0.0079397 potassium + 0.34746 L-leucine + 0.3237 L-lysine + 0.1135 L-methionine + 0.0079397 magnesium + 0.0079397 Mn2+ + 0.0079397 Menaquinone 8 + 0.0079397 NAD+ + 0.0079397 NADP+ + 0.0085871 phosphatidylethanolamine (dioctadecanoyl, n-C18:0) + 0.0085871 Phosphatidylethanolamine (14-methyl-hexadecanoyl, anteiso-C17) + 0.0085871 Phosphatidylethanolamine (15-methyl-hexadecanoyl, iso-C17) + 0.0085871 Phosphatidylglycerol (dioctadecanoyl, n-C18:0) + 0.0085871 Phosphatidylglycerol (14-methyl-hexadecanoyl, anteiso-C17) + 0.0085871 Phosphatidylglycerol (15-methyl-hexadecanoyl, iso-C17) + 0.17619 L-phenylalanine + 0.0079397 Protoheme + 0.16103 L-proline + Protein biosynthesis + 0.0079397 Putrescine + 0.0079397 Pyridoxal 5-phosphate + 0.0079397 Ubiquinone-8 + 0.0079397 Riboflavin + RNA transcription + 0.21675 L-serine + 0.0079397 Siroheme + 0.0079397 sulfate + 0.0079397 Spermidine + 0.0018061 Stearoyllipoteichoic acid (n=24), linked, unsubstituted + 0.0018061 Stearoyllipoteichoic acid (n=24), linked, N-acetyl-D-glucosamine + 0.0018061 Stearoyllipoteichoic acid (n=24), linked, D-alanine substituted + 0.0018061 Stearoyllipoteichoic acid (n=24), linked, glucose substituted + 0.0018061 minor teichoic acid (acetylgalactosamine glucose phosphate, n=30) + 0.0079397 5,6,7,8-Tetrahydrofolate + 0.0079397 Thiamine diphosphate + 0.18684 L-threonine + 0.054496 L-tryptophan + 0.11104 L-tyrosine + 0.0018061 Undecaprenyl diphosphate + 0.028225 UTP + 0.30772 L-valine + 0.0079397 Zinc -> 0.0072242 Peptidoglycan polymer (n-1 subunits) + 41.257 ADP + 0.0079397 apoprotein + Produced biomass + 0.0079397 Cobinamide + 0.0079397 5,6-Dimethylbenzimidazole + 45.354 H2O + 41.2491 phosphate + 0.1849 Diphosphate  (cytosol)

4. Trimethylamine N-oxide reductase (demethylmenaquinol 8) (TMAOR2), EC 1.6.6.9
   2-Demethylmenaquinol 8 + H+ + Trimethylamine N-oxide -> 2-Demethylmenaquinone 8 + H2O + trimethylamine  (cytosol)
   MetaNetX MNXR26771